luteolin biosynthesis in Nostoc punctiforme
Subsystem of Nostoc-punctiforme (paromita98/RECONSTRUCTION-OF-GENOME-SCALE-METABOLIC-MODEL), a genome-scale metabolic model of Nostoc punctiforme. It holds 6 reactions.

- H+ + O2 + NADPH + Naringenin → H2O + NADP + Eriodictyol in the cytosol. flavonoid,NADPH:oxygen oxidoreductase (3'-hydroxylating) (EC 1.14.14.82, 1.14.13.21), no gene assigned.
- H+ + O2 + NADPH + Aromadendrin → H2O + NADP + Taxifolin in the cytosol. flavonoid,NADPH:oxygen oxidoreductase (3'-hydroxylating) (EC 1.14.14.82, 1.14.13.21), no gene assigned.
- H+ + O2 + NADPH + Apigenin → H2O + NADP + Luteolin in the cytosol. flavonoid,NADPH:oxygen oxidoreductase (3'-hydroxylating) (EC 1.14.14.82, 1.14.13.21), no gene assigned.
- O2 + NADPH + Luteolin → H2O + NADP + Quercetin in the cytosol. flavonoid,NADPH:oxygen oxidoreductase (3'-hydroxylating) (EC 1.14.14.82, 1.14.13.21), no gene assigned.
- H+ + O2 + NADPH + Liquiritigenin → H2O + NADP + Butin in the cytosol. flavonoid,NADPH:oxygen oxidoreductase (3'-hydroxylating) (EC 1.14.14.82, 1.14.13.21), no gene assigned.
- H+ + O2 + NADPH + Garbanzol → H2O + NADP + Fustin in the cytosol. flavonoid,NADPH:oxygen oxidoreductase (3'-hydroxylating) (EC 1.14.14.82, 1.14.13.21), no gene assigned.